Path2Models BMID000000141594: Biosynthesis of unsaturated fatty acids
Organism: Pelagibacterium halotolerans (strain JCM 15775 / CGMCC 1.7692 / B2)
10 reactions and 12 genes.
The model assigns no subsystems; reactions are grouped by the KEGG pathway of their KEGG reaction, so a group may be only a fragment of its pathway. Arrows are two-way because the pipeline did not curate directions.

1. R07765, EC 1.3.1.93
   H(+) + NADH(2-) + (2E)-Octadecenoyl-[acp] <-> Octadecanoyl-[acyl-carrier protein] + NAD(+)  (intracellular)
   Genes: KKY_583

2. R07764, EC 4.2.1.134
   H2O + (2E)-Octadecenoyl-[acp] <-> 3-Hydroxyoctadecanoyl-[acp]  (intracellular)
   Genes: KKY_1345

3. R07763, EC 1.1.1.100
   H(+) + 3-Oxostearoyl-[acp] + NADPH <-> 3-Hydroxyoctadecanoyl-[acp] + NADP(+)  (intracellular)
   Genes: KKY_1014 or KKY_3839 or KKY_3848 or KKY_p1

4. R07759, EC 1.1.1.-, 1.1.1.211, 1.1.1.330
   H(+) + 3-oxooctadecanoyl-CoA(4-) + NADPH <-> 3-hydroxyoctadecanoyl-CoA(4-) + NADP(+)  (intracellular)
   Genes: KKY_1014 or KKY_3839 or KKY_3848 or KKY_p1

5. R07760, EC 4.2.1.-, 4.2.1.134, 4.2.1.17, 4.2.1.74
   H2O + trans-2-octadecenoyl-CoA(4-) <-> 3-hydroxyoctadecanoyl-CoA(4-)  (intracellular)

6. R07762, EC 2.3.1.179, 2.3.1.199, 2.3.1.41
   CO(2) + 3-Oxostearoyl-[acp] + holo-[acyl-carrier protein] <-> carboxyacetyl-[acyl-carrier protein] + palmitoyl-[acyl-carrier protein]  (intracellular)
   Genes: KKY_1016 or KKY_1839 or KKY_3430

7. R07951, EC 4.2.1.-
   H2O + (2E,6Z,9Z,12Z,15Z,18Z)-Tetracosahexa-2,6,9,12,15,18-enoyl-CoA <-> (6Z,9Z,12Z,15Z,18Z)-3-Hydroxytetracosapenta-6,9,12,15,18-enoyl-CoA  (intracellular)
   Genes: KKY_2525

8. Palmitoyl-CoA hydrolase, EC 3.1.2.2, 3.1.2.22
   H2O + palmitoyl-CoA <-> H(+) + palmitate + CoA  (intracellular)
   Genes: KKY_2133 or KKY_2527

9. R07935, EC 4.2.1.-, 4.2.1.74
   H2O + (2E,6Z,9Z,12Z,15Z,18Z,21Z)-Tetracosahepta-2,6,9,12,15,18,21-enoyl- CoA <-> (6Z,9Z,12Z,15Z,18Z,21Z)-3-Hydroxytetracosahexa-6,9,12,15,18,21- enoyl-CoA  (intracellular)
   Genes: KKY_2525

10. Stearoyl-CoA hydrolase, EC 3.1.2.2, 3.1.2.20
   H2O + stearoyl-CoA(4-) <-> H(+) + CoA + stearate  (intracellular)

Genes: KKY_583, KKY_1345, KKY_1016, KKY_1839, KKY_3430, KKY_1014, KKY_3839, KKY_3848, KKY_p1, KKY_2525, KKY_2133, KKY_2527